Path2Models BMID000000141502: D-Glutamine and D-glutamate metabolism
Organism: Escherichia coli O139:H28 (strain E24377A / ETEC)
7 reactions and 21 genes.
The model assigns no subsystems; reactions are grouped by the KEGG pathway of their KEGG reaction, so a group may be only a fragment of its pathway. Arrows are two-way because the pipeline did not curate directions.

1. L-Glutamine amidohydrolase, EC 1.4.1.13, 1.4.7.1, 3.5.1.2, 3.5.1.38, 4.3.3.6, 6.3.5.4, 6.3.5.5
   H2O + L-glutamine zwitterion <=> NH4(+) + L-glutamate  (intracellular)
   Genes: EcE24377A_0524 or EcE24377A_1724 or EcE24377A_4392 or MetaCyc_GH7P_33_MONOMER or MetaCyc_GH7P_34_MONOMER or MetaCyc_GH7P_521_MONOMER or MetaCyc_GH7P_694_MONOMER or MetaCyc_GH7P_1711_MONOMER or MetaCyc_GH7P_3678_MONOMER or MetaCyc_GH7P_3679_MONOMER

2. L-Glutamate:NADP+ oxidoreductase (deaminating), EC 1.4.1.13, 1.4.1.2, 1.4.1.3, 1.4.1.4
   H2O + NADP(+) + L-glutamate <=> H(+) + NH4(+) + 2-oxoglutarate + NADPH  (intracellular)
   Genes: EcE24377A_1984 or EcE24377A_1027 or EcE24377A_3700 or EcE24377A_3701 or MetaCyc_GH7P_1969_MONOMER or MetaCyc_GH7P_3678_MONOMER or MetaCyc_GH7P_3679_MONOMER

3. L-glutamate:NAD+ oxidoreductase (deaminating), EC 1.4.1.2, 1.4.1.3, 1.4.1.4
   H2O + NAD(+) + L-glutamate <=> H(+) + NADH(2-) + NH4(+) + 2-oxoglutarate  (intracellular)
   Genes: EcE24377A_1984 or EcE24377A_1027 or EcE24377A_3700 or EcE24377A_3701 or MetaCyc_GH7P_1969_MONOMER

4. D-Glutamine amidohydrolase, EC 3.5.1.2, 3.5.1.35, 3.5.1.38
   NH4(+) + D-glutamate <=> D-glutamine + H2O  (intracellular)
   Genes: EcE24377A_0524 or EcE24377A_1724

5. glutamate racemase, EC 5.1.1.3
   L-glutamate <=> D-glutamate  (intracellular)
   Genes: EcE24377A_4508 or MetaCyc_GH7P_4487_MONOMER

6. UDP-N-acetylmuramoyl-L-alanine:D-glutamate ligase(ADP-forming), EC 6.3.2.9
   H(+) + ADP + phosphate + UDP-N-acetylmuramoyl-L-alanyl-D-glutamate(4-) <=> UDP-N-acetylmuramoyl-L-alaninate(3-) + ATP + D-glutamate  (intracellular)
   Genes: EcE24377A_0090 or MetaCyc_GH7P_90_MONOMER

7. UDP-N-acetylmuramate:L-alanine ligase (ADP-forming), EC 6.3.2.8
   H(+) + UDP-N-acetylmuramoyl-L-alaninate(3-) + ADP + phosphate <=> ATP + L-alanine zwitterion + UDP-N-acetyl-alpha-D-muramate  (intracellular)
   Genes: EcE24377A_0093 or MetaCyc_GH7P_93_MONOMER